Glycerol-3-phosphate dehydrogenase [NAD(+)], cytoplasmic (gene GPD1, UniProt P21695, HMDBP00837, locus 12q12-q13); also called GPD-C, GPDH-C (part 56 of 162)

Organism: Homo sapiens

Pathways
Cardiolipin Biosynthesis CL(i-13:0/a-17:0/i-20:0/i-16:0) (SMP56172); Cardiolipin Biosynthesis CL(i-13:0/a-17:0/i-20:0/i-17:0) (SMP56173); Cardiolipin Biosynthesis CL(i-13:0/a-17:0/i-20:0/i-18:0) (SMP56174); Cardiolipin Biosynthesis CL(i-13:0/a-17:0/i-20:0/i-19:0) (SMP56175); Cardiolipin Biosynthesis CL(i-13:0/a-17:0/i-20:0/i-20:0) (SMP56176); Cardiolipin Biosynthesis CL(i-13:0/a-17:0/i-20:0/i-21:0) (SMP56177); Cardiolipin Biosynthesis CL(i-13:0/a-17:0/i-20:0/i-22:0) (SMP56178); Cardiolipin Biosynthesis CL(i-13:0/a-17:0/i-20:0/i-24:0) (SMP56179); Cardiolipin Biosynthesis CL(i-13:0/a-17:0/i-21:0/18:2(9Z,11Z)) (SMP56180); Cardiolipin Biosynthesis CL(i-13:0/a-17:0/i-21:0/a-13:0) (SMP56181); Cardiolipin Biosynthesis CL(i-13:0/a-17:0/i-21:0/a-15:0) (SMP56182); Cardiolipin Biosynthesis CL(i-13:0/a-17:0/i-21:0/a-17:0) (SMP56183); Cardiolipin Biosynthesis CL(i-13:0/a-17:0/i-21:0/a-21:0) (SMP56184); Cardiolipin Biosynthesis CL(i-13:0/a-17:0/i-21:0/a-25:0) (SMP56185); Cardiolipin Biosynthesis CL(i-13:0/a-17:0/i-21:0/i-12:0) (SMP56186); Cardiolipin Biosynthesis CL(i-13:0/a-17:0/i-21:0/i-13:0) (SMP56187); Cardiolipin Biosynthesis CL(i-13:0/a-17:0/i-21:0/i-14:0) (SMP56188); Cardiolipin Biosynthesis CL(i-13:0/a-17:0/i-21:0/i-15:0) (SMP56189); Cardiolipin Biosynthesis CL(i-13:0/a-17:0/i-21:0/i-16:0) (SMP56190); Cardiolipin Biosynthesis CL(i-13:0/a-17:0/i-21:0/i-17:0) (SMP56191); Cardiolipin Biosynthesis CL(i-13:0/a-17:0/i-21:0/i-18:0) (SMP56192); Cardiolipin Biosynthesis CL(i-13:0/a-17:0/i-21:0/i-19:0) (SMP56193); Cardiolipin Biosynthesis CL(i-13:0/a-17:0/i-21:0/i-20:0) (SMP56194); Cardiolipin Biosynthesis CL(i-13:0/a-17:0/i-21:0/i-21:0) (SMP56195); Cardiolipin Biosynthesis CL(i-13:0/a-17:0/i-21:0/i-22:0) (SMP56196); Cardiolipin Biosynthesis CL(i-13:0/a-17:0/i-21:0/i-24:0) (SMP56197); Cardiolipin Biosynthesis CL(i-13:0/a-17:0/i-22:0/18:2(9Z,11Z)) (SMP56198); Cardiolipin Biosynthesis CL(i-13:0/a-17:0/i-22:0/a-13:0) (SMP56199); Cardiolipin Biosynthesis CL(i-13:0/a-17:0/i-22:0/a-15:0) (SMP56200); Cardiolipin Biosynthesis CL(i-13:0/a-17:0/i-22:0/a-17:0) (SMP56201); Cardiolipin Biosynthesis CL(i-13:0/a-17:0/i-22:0/a-21:0) (SMP56202); Cardiolipin Biosynthesis CL(i-13:0/a-17:0/i-22:0/a-25:0) (SMP56203); Cardiolipin Biosynthesis CL(i-13:0/a-17:0/i-22:0/i-12:0) (SMP56204); Cardiolipin Biosynthesis CL(i-13:0/a-17:0/i-22:0/i-13:0) (SMP56205); Cardiolipin Biosynthesis CL(i-13:0/a-17:0/i-22:0/i-14:0) (SMP56206); Cardiolipin Biosynthesis CL(i-13:0/a-17:0/i-22:0/i-15:0) (SMP56207); Cardiolipin Biosynthesis CL(i-13:0/a-17:0/i-22:0/i-16:0) (SMP56208); Cardiolipin Biosynthesis CL(i-13:0/a-17:0/i-22:0/i-17:0) (SMP56209); Cardiolipin Biosynthesis CL(i-13:0/a-17:0/i-22:0/i-18:0) (SMP56210); Cardiolipin Biosynthesis CL(i-13:0/a-17:0/i-22:0/i-19:0) (SMP56211); Cardiolipin Biosynthesis CL(i-13:0/a-17:0/i-22:0/i-20:0) (SMP56212); Cardiolipin Biosynthesis CL(i-13:0/a-17:0/i-22:0/i-21:0) (SMP56213); Cardiolipin Biosynthesis CL(i-13:0/a-17:0/i-22:0/i-22:0) (SMP56214); Cardiolipin Biosynthesis CL(i-13:0/a-17:0/i-22:0/i-24:0) (SMP56215); Cardiolipin Biosynthesis CL(i-13:0/a-17:0/i-24:0/18:2(9Z,11Z)) (SMP56216); Cardiolipin Biosynthesis CL(i-13:0/a-17:0/i-24:0/a-13:0) (SMP56217); Cardiolipin Biosynthesis CL(i-13:0/a-17:0/i-24:0/a-15:0) (SMP56218); Cardiolipin Biosynthesis CL(i-13:0/a-17:0/i-24:0/a-17:0) (SMP56219); Cardiolipin Biosynthesis CL(i-13:0/a-17:0/i-24:0/a-21:0) (SMP56220); Cardiolipin Biosynthesis CL(i-13:0/a-17:0/i-24:0/a-25:0) (SMP56221); Cardiolipin Biosynthesis CL(i-13:0/a-17:0/i-24:0/i-12:0) (SMP56222); Cardiolipin Biosynthesis CL(i-13:0/a-17:0/i-24:0/i-13:0) (SMP56223); Cardiolipin Biosynthesis CL(i-13:0/a-17:0/i-24:0/i-14:0) (SMP56224); Cardiolipin Biosynthesis CL(i-13:0/a-17:0/i-24:0/i-15:0) (SMP56225); Cardiolipin Biosynthesis CL(i-13:0/a-17:0/i-24:0/i-16:0) (SMP56226); Cardiolipin Biosynthesis CL(i-13:0/a-17:0/i-24:0/i-17:0) (SMP56227); Cardiolipin Biosynthesis CL(i-13:0/a-17:0/i-24:0/i-18:0) (SMP56228); Cardiolipin Biosynthesis CL(i-13:0/a-17:0/i-24:0/i-19:0) (SMP56229); Cardiolipin Biosynthesis CL(i-13:0/a-17:0/i-24:0/i-20:0) (SMP56230); Cardiolipin Biosynthesis CL(i-13:0/a-17:0/i-24:0/i-21:0) (SMP56231); Cardiolipin Biosynthesis CL(i-13:0/a-17:0/i-24:0/i-22:0) (SMP56232); Cardiolipin Biosynthesis CL(i-13:0/a-17:0/i-24:0/i-24:0) (SMP56233); Cardiolipin Biosynthesis CL(i-13:0/a-21:0/18:2(9Z,11Z)/18:2(9Z,11Z)) (SMP56234); Cardiolipin Biosynthesis CL(i-13:0/a-21:0/18:2(9Z,11Z)/a-13:0) (SMP56235); Cardiolipin Biosynthesis CL(i-13:0/a-21:0/18:2(9Z,11Z)/a-15:0) (SMP56236); Cardiolipin Biosynthesis CL(i-13:0/a-21:0/18:2(9Z,11Z)/a-17:0) (SMP56237); Cardiolipin Biosynthesis CL(i-13:0/a-21:0/18:2(9Z,11Z)/a-21:0) (SMP56238); Cardiolipin Biosynthesis CL(i-13:0/a-21:0/18:2(9Z,11Z)/a-25:0) (SMP56239); Cardiolipin Biosynthesis CL(i-13:0/a-21:0/18:2(9Z,11Z)/i-12:0) (SMP56240); Cardiolipin Biosynthesis CL(i-13:0/a-21:0/18:2(9Z,11Z)/i-13:0) (SMP56241); Cardiolipin Biosynthesis CL(i-13:0/a-21:0/18:2(9Z,11Z)/i-14:0) (SMP56242); Cardiolipin Biosynthesis CL(i-13:0/a-21:0/18:2(9Z,11Z)/i-15:0) (SMP56243); Cardiolipin Biosynthesis CL(i-13:0/a-21:0/18:2(9Z,11Z)/i-16:0) (SMP56244); Cardiolipin Biosynthesis CL(i-13:0/a-21:0/18:2(9Z,11Z)/i-17:0) (SMP56245); Cardiolipin Biosynthesis CL(i-13:0/a-21:0/18:2(9Z,11Z)/i-18:0) (SMP56246); Cardiolipin Biosynthesis CL(i-13:0/a-21:0/18:2(9Z,11Z)/i-19:0) (SMP56247); Cardiolipin Biosynthesis CL(i-13:0/a-21:0/18:2(9Z,11Z)/i-20:0) (SMP56248); Cardiolipin Biosynthesis CL(i-13:0/a-21:0/18:2(9Z,11Z)/i-21:0) (SMP56249); Cardiolipin Biosynthesis CL(i-13:0/a-21:0/18:2(9Z,11Z)/i-22:0) (SMP56250); Cardiolipin Biosynthesis CL(i-13:0/a-21:0/18:2(9Z,11Z)/i-24:0) (SMP56251); Cardiolipin Biosynthesis CL(i-13:0/a-21:0/a-13:0/18:2(9Z,11Z)) (SMP56252); Cardiolipin Biosynthesis CL(i-13:0/a-21:0/a-13:0/a-13:0) (SMP56253); Cardiolipin Biosynthesis CL(i-13:0/a-21:0/a-13:0/a-15:0) (SMP56254); Cardiolipin Biosynthesis CL(i-13:0/a-21:0/a-13:0/a-17:0) (SMP56255); Cardiolipin Biosynthesis CL(i-13:0/a-21:0/a-13:0/a-21:0) (SMP56256); Cardiolipin Biosynthesis CL(i-13:0/a-21:0/a-13:0/a-25:0) (SMP56257); Cardiolipin Biosynthesis CL(i-13:0/a-21:0/a-13:0/i-12:0) (SMP56258); Cardiolipin Biosynthesis CL(i-13:0/a-21:0/a-13:0/i-13:0) (SMP56259); Cardiolipin Biosynthesis CL(i-13:0/a-21:0/a-13:0/i-14:0) (SMP56260); Cardiolipin Biosynthesis CL(i-13:0/a-21:0/a-13:0/i-15:0) (SMP56261); Cardiolipin Biosynthesis CL(i-13:0/a-21:0/a-13:0/i-16:0) (SMP56262); Cardiolipin Biosynthesis CL(i-13:0/a-21:0/a-13:0/i-17:0) (SMP56263); Cardiolipin Biosynthesis CL(i-13:0/a-21:0/a-13:0/i-18:0) (SMP56264); Cardiolipin Biosynthesis CL(i-13:0/a-21:0/a-13:0/i-19:0) (SMP56265); Cardiolipin Biosynthesis CL(i-13:0/a-21:0/a-13:0/i-20:0) (SMP56266); Cardiolipin Biosynthesis CL(i-13:0/a-21:0/a-13:0/i-21:0) (SMP56267); Cardiolipin Biosynthesis CL(i-13:0/a-21:0/a-13:0/i-22:0) (SMP56268); Cardiolipin Biosynthesis CL(i-13:0/a-21:0/a-13:0/i-24:0) (SMP56269); Cardiolipin Biosynthesis CL(i-13:0/a-21:0/a-15:0/18:2(9Z,11Z)) (SMP56270); Cardiolipin Biosynthesis CL(i-13:0/a-21:0/a-15:0/a-13:0) (SMP56271); Cardiolipin Biosynthesis CL(i-13:0/a-21:0/a-15:0/a-15:0) (SMP56272); Cardiolipin Biosynthesis CL(i-13:0/a-21:0/a-15:0/a-17:0) (SMP56273); Cardiolipin Biosynthesis CL(i-13:0/a-21:0/a-15:0/a-21:0) (SMP56274); Cardiolipin Biosynthesis CL(i-13:0/a-21:0/a-15:0/a-25:0) (SMP56275); Cardiolipin Biosynthesis CL(i-13:0/a-21:0/a-15:0/i-12:0) (SMP56276); Cardiolipin Biosynthesis CL(i-13:0/a-21:0/a-15:0/i-13:0) (SMP56277); Cardiolipin Biosynthesis CL(i-13:0/a-21:0/a-15:0/i-14:0) (SMP56278); Cardiolipin Biosynthesis CL(i-13:0/a-21:0/a-15:0/i-15:0) (SMP56279); Cardiolipin Biosynthesis CL(i-13:0/a-21:0/a-15:0/i-16:0) (SMP56280); Cardiolipin Biosynthesis CL(i-13:0/a-21:0/a-15:0/i-17:0) (SMP56281); Cardiolipin Biosynthesis CL(i-13:0/a-21:0/a-15:0/i-18:0) (SMP56282); Cardiolipin Biosynthesis CL(i-13:0/a-21:0/a-15:0/i-19:0) (SMP56283); Cardiolipin Biosynthesis CL(i-13:0/a-21:0/a-15:0/i-20:0) (SMP56284); Cardiolipin Biosynthesis CL(i-13:0/a-21:0/a-15:0/i-21:0) (SMP56285); Cardiolipin Biosynthesis CL(i-13:0/a-21:0/a-15:0/i-22:0) (SMP56286); Cardiolipin Biosynthesis CL(i-13:0/a-21:0/a-15:0/i-24:0) (SMP56287); Cardiolipin Biosynthesis CL(i-13:0/a-21:0/a-17:0/18:2(9Z,11Z)) (SMP56288); Cardiolipin Biosynthesis CL(i-13:0/a-21:0/a-17:0/a-13:0) (SMP56289); Cardiolipin Biosynthesis CL(i-13:0/a-21:0/a-17:0/a-15:0) (SMP56290); Cardiolipin Biosynthesis CL(i-13:0/a-21:0/a-17:0/a-17:0) (SMP56291); Cardiolipin Biosynthesis CL(i-13:0/a-21:0/a-17:0/a-21:0) (SMP56292); Cardiolipin Biosynthesis CL(i-13:0/a-21:0/a-17:0/a-25:0) (SMP56293); Cardiolipin Biosynthesis CL(i-13:0/a-21:0/a-17:0/i-12:0) (SMP56294); Cardiolipin Biosynthesis CL(i-13:0/a-21:0/a-17:0/i-13:0) (SMP56295); Cardiolipin Biosynthesis CL(i-13:0/a-21:0/a-17:0/i-14:0) (SMP56296); Cardiolipin Biosynthesis CL(i-13:0/a-21:0/a-17:0/i-15:0) (SMP56297); Cardiolipin Biosynthesis CL(i-13:0/a-21:0/a-17:0/i-16:0) (SMP56298); Cardiolipin Biosynthesis CL(i-13:0/a-21:0/a-17:0/i-17:0) (SMP56299); Cardiolipin Biosynthesis CL(i-13:0/a-21:0/a-17:0/i-18:0) (SMP56300); Cardiolipin Biosynthesis CL(i-13:0/a-21:0/a-17:0/i-19:0) (SMP56301); Cardiolipin Biosynthesis CL(i-13:0/a-21:0/a-17:0/i-20:0) (SMP56302); Cardiolipin Biosynthesis CL(i-13:0/a-21:0/a-17:0/i-21:0) (SMP56303); Cardiolipin Biosynthesis CL(i-13:0/a-21:0/a-17:0/i-22:0) (SMP56304); Cardiolipin Biosynthesis CL(i-13:0/a-21:0/a-17:0/i-24:0) (SMP56305); Cardiolipin Biosynthesis CL(i-13:0/a-21:0/a-21:0/18:2(9Z,11Z)) (SMP56306); Cardiolipin Biosynthesis CL(i-13:0/a-21:0/a-21:0/a-13:0) (SMP56307); Cardiolipin Biosynthesis CL(i-13:0/a-21:0/a-21:0/a-15:0) (SMP56308); Cardiolipin Biosynthesis CL(i-13:0/a-21:0/a-21:0/a-17:0) (SMP56309); Cardiolipin Biosynthesis CL(i-13:0/a-21:0/a-21:0/a-21:0) (SMP56310); Cardiolipin Biosynthesis CL(i-13:0/a-21:0/a-21:0/a-25:0) (SMP56311); Cardiolipin Biosynthesis CL(i-13:0/a-21:0/a-21:0/i-12:0) (SMP56312); Cardiolipin Biosynthesis CL(i-13:0/a-21:0/a-21:0/i-13:0) (SMP56313); Cardiolipin Biosynthesis CL(i-13:0/a-21:0/a-21:0/i-14:0) (SMP56314); Cardiolipin Biosynthesis CL(i-13:0/a-21:0/a-21:0/i-15:0) (SMP56315); Cardiolipin Biosynthesis CL(i-13:0/a-21:0/a-21:0/i-16:0) (SMP56316); Cardiolipin Biosynthesis CL(i-13:0/a-21:0/a-21:0/i-17:0) (SMP56317); Cardiolipin Biosynthesis CL(i-13:0/a-21:0/a-21:0/i-18:0) (SMP56318); Cardiolipin Biosynthesis CL(i-13:0/a-21:0/a-21:0/i-19:0) (SMP56319); Cardiolipin Biosynthesis CL(i-13:0/a-21:0/a-21:0/i-20:0) (SMP56320); Cardiolipin Biosynthesis CL(i-13:0/a-21:0/a-21:0/i-21:0) (SMP56321); Cardiolipin Biosynthesis CL(i-13:0/a-21:0/a-21:0/i-22:0) (SMP56322); Cardiolipin Biosynthesis CL(i-13:0/a-21:0/a-21:0/i-24:0) (SMP56323); Cardiolipin Biosynthesis CL(i-13:0/a-21:0/a-25:0/18:2(9Z,11Z)) (SMP56324); Cardiolipin Biosynthesis CL(i-13:0/a-21:0/a-25:0/a-13:0) (SMP56325); Cardiolipin Biosynthesis CL(i-13:0/a-21:0/a-25:0/a-15:0) (SMP56326); Cardiolipin Biosynthesis CL(i-13:0/a-21:0/a-25:0/a-17:0) (SMP56327); Cardiolipin Biosynthesis CL(i-13:0/a-21:0/a-25:0/a-21:0) (SMP56328); Cardiolipin Biosynthesis CL(i-13:0/a-21:0/a-25:0/a-25:0) (SMP56329); Cardiolipin Biosynthesis CL(i-13:0/a-21:0/a-25:0/i-12:0) (SMP56330); Cardiolipin Biosynthesis CL(i-13:0/a-21:0/a-25:0/i-13:0) (SMP56331); Cardiolipin Biosynthesis CL(i-13:0/a-21:0/a-25:0/i-14:0) (SMP56332); Cardiolipin Biosynthesis CL(i-13:0/a-21:0/a-25:0/i-15:0) (SMP56333); Cardiolipin Biosynthesis CL(i-13:0/a-21:0/a-25:0/i-16:0) (SMP56334); Cardiolipin Biosynthesis CL(i-13:0/a-21:0/a-25:0/i-17:0) (SMP56335); Cardiolipin Biosynthesis CL(i-13:0/a-21:0/a-25:0/i-18:0) (SMP56336); Cardiolipin Biosynthesis CL(i-13:0/a-21:0/a-25:0/i-19:0) (SMP56337); Cardiolipin Biosynthesis CL(i-13:0/a-21:0/a-25:0/i-20:0) (SMP56338); Cardiolipin Biosynthesis CL(i-13:0/a-21:0/a-25:0/i-21:0) (SMP56339); Cardiolipin Biosynthesis CL(i-13:0/a-21:0/a-25:0/i-22:0) (SMP56340); Cardiolipin Biosynthesis CL(i-13:0/a-21:0/a-25:0/i-24:0) (SMP56341); Cardiolipin Biosynthesis CL(i-13:0/a-21:0/i-12:0/18:2(9Z,11Z)) (SMP56342); Cardiolipin Biosynthesis CL(i-13:0/a-21:0/i-12:0/a-13:0) (SMP56343); Cardiolipin Biosynthesis CL(i-13:0/a-21:0/i-12:0/a-15:0) (SMP56344); Cardiolipin Biosynthesis CL(i-13:0/a-21:0/i-12:0/a-17:0) (SMP56345); Cardiolipin Biosynthesis CL(i-13:0/a-21:0/i-12:0/a-21:0) (SMP56346); Cardiolipin Biosynthesis CL(i-13:0/a-21:0/i-12:0/a-25:0) (SMP56347); Cardiolipin Biosynthesis CL(i-13:0/a-21:0/i-12:0/i-12:0) (SMP56348); Cardiolipin Biosynthesis CL(i-13:0/a-21:0/i-12:0/i-13:0) (SMP56349); Cardiolipin Biosynthesis CL(i-13:0/a-21:0/i-12:0/i-14:0) (SMP56350); Cardiolipin Biosynthesis CL(i-13:0/a-21:0/i-12:0/i-15:0) (SMP56351); Cardiolipin Biosynthesis CL(i-13:0/a-21:0/i-12:0/i-16:0) (SMP56352); Cardiolipin Biosynthesis CL(i-13:0/a-21:0/i-12:0/i-17:0) (SMP56353); Cardiolipin Biosynthesis CL(i-13:0/a-21:0/i-12:0/i-18:0) (SMP56354); Cardiolipin Biosynthesis CL(i-13:0/a-21:0/i-12:0/i-19:0) (SMP56355); Cardiolipin Biosynthesis CL(i-13:0/a-21:0/i-12:0/i-20:0) (SMP56356); Cardiolipin Biosynthesis CL(i-13:0/a-21:0/i-12:0/i-21:0) (SMP56357); Cardiolipin Biosynthesis CL(i-13:0/a-21:0/i-12:0/i-22:0) (SMP56358); Cardiolipin Biosynthesis CL(i-13:0/a-21:0/i-12:0/i-24:0) (SMP56359); Cardiolipin Biosynthesis CL(i-13:0/a-21:0/i-13:0/18:2(9Z,11Z)) (SMP56360); Cardiolipin Biosynthesis CL(i-13:0/a-21:0/i-13:0/a-13:0) (SMP56361); Cardiolipin Biosynthesis CL(i-13:0/a-21:0/i-13:0/a-15:0) (SMP56362); Cardiolipin Biosynthesis CL(i-13:0/a-21:0/i-13:0/a-17:0) (SMP56363); Cardiolipin Biosynthesis CL(i-13:0/a-21:0/i-13:0/a-21:0) (SMP56364); Cardiolipin Biosynthesis CL(i-13:0/a-21:0/i-13:0/a-25:0) (SMP56365); Cardiolipin Biosynthesis CL(i-13:0/a-21:0/i-13:0/i-12:0) (SMP56366); Cardiolipin Biosynthesis CL(i-13:0/a-21:0/i-13:0/i-13:0) (SMP56367); Cardiolipin Biosynthesis CL(i-13:0/a-21:0/i-13:0/i-14:0) (SMP56368); Cardiolipin Biosynthesis CL(i-13:0/a-21:0/i-13:0/i-15:0) (SMP56369); Cardiolipin Biosynthesis CL(i-13:0/a-21:0/i-13:0/i-16:0) (SMP56370); Cardiolipin Biosynthesis CL(i-13:0/a-21:0/i-13:0/i-17:0) (SMP56371); Cardiolipin Biosynthesis CL(i-13:0/a-21:0/i-13:0/i-18:0) (SMP56372); Cardiolipin Biosynthesis CL(i-13:0/a-21:0/i-13:0/i-19:0) (SMP56373); Cardiolipin Biosynthesis CL(i-13:0/a-21:0/i-13:0/i-20:0) (SMP56374); Cardiolipin Biosynthesis CL(i-13:0/a-21:0/i-13:0/i-21:0) (SMP56375); Cardiolipin Biosynthesis CL(i-13:0/a-21:0/i-13:0/i-22:0) (SMP56376); Cardiolipin Biosynthesis CL(i-13:0/a-21:0/i-13:0/i-24:0) (SMP56377); Cardiolipin Biosynthesis CL(i-13:0/a-21:0/i-14:0/18:2(9Z,11Z)) (SMP56378); Cardiolipin Biosynthesis CL(i-13:0/a-21:0/i-14:0/a-13:0) (SMP56379); Cardiolipin Biosynthesis CL(i-13:0/a-21:0/i-14:0/a-15:0) (SMP56380); Cardiolipin Biosynthesis CL(i-13:0/a-21:0/i-14:0/a-17:0) (SMP56381); Cardiolipin Biosynthesis CL(i-13:0/a-21:0/i-14:0/a-21:0) (SMP56382); Cardiolipin Biosynthesis CL(i-13:0/a-21:0/i-14:0/a-25:0) (SMP56383); Cardiolipin Biosynthesis CL(i-13:0/a-21:0/i-14:0/i-12:0) (SMP56384); Cardiolipin Biosynthesis CL(i-13:0/a-21:0/i-14:0/i-13:0) (SMP56385); Cardiolipin Biosynthesis CL(i-13:0/a-21:0/i-14:0/i-14:0) (SMP56386); Cardiolipin Biosynthesis CL(i-13:0/a-21:0/i-14:0/i-15:0) (SMP56387); Cardiolipin Biosynthesis CL(i-13:0/a-21:0/i-14:0/i-16:0) (SMP56388); Cardiolipin Biosynthesis CL(i-13:0/a-21:0/i-14:0/i-17:0) (SMP56389); Cardiolipin Biosynthesis CL(i-13:0/a-21:0/i-14:0/i-18:0) (SMP56390); Cardiolipin Biosynthesis CL(i-13:0/a-21:0/i-14:0/i-19:0) (SMP56391); Cardiolipin Biosynthesis CL(i-13:0/a-21:0/i-14:0/i-20:0) (SMP56392); Cardiolipin Biosynthesis CL(i-13:0/a-21:0/i-14:0/i-21:0) (SMP56393); Cardiolipin Biosynthesis CL(i-13:0/a-21:0/i-14:0/i-22:0) (SMP56394); Cardiolipin Biosynthesis CL(i-13:0/a-21:0/i-14:0/i-24:0) (SMP56395); Cardiolipin Biosynthesis CL(i-13:0/a-21:0/i-15:0/18:2(9Z,11Z)) (SMP56396); Cardiolipin Biosynthesis CL(i-13:0/a-21:0/i-15:0/a-13:0) (SMP56397); Cardiolipin Biosynthesis CL(i-13:0/a-21:0/i-15:0/a-15:0) (SMP56398); Cardiolipin Biosynthesis CL(i-13:0/a-21:0/i-15:0/a-17:0) (SMP56399); Cardiolipin Biosynthesis CL(i-13:0/a-21:0/i-15:0/a-21:0) (SMP56400); Cardiolipin Biosynthesis CL(i-13:0/a-21:0/i-15:0/a-25:0) (SMP56401); Cardiolipin Biosynthesis CL(i-13:0/a-21:0/i-15:0/i-12:0) (SMP56402); Cardiolipin Biosynthesis CL(i-13:0/a-21:0/i-15:0/i-13:0) (SMP56403); Cardiolipin Biosynthesis CL(i-13:0/a-21:0/i-15:0/i-14:0) (SMP56404); Cardiolipin Biosynthesis CL(i-13:0/a-21:0/i-15:0/i-15:0) (SMP56405); Cardiolipin Biosynthesis CL(i-13:0/a-21:0/i-15:0/i-16:0) (SMP56406); Cardiolipin Biosynthesis CL(i-13:0/a-21:0/i-15:0/i-17:0) (SMP56407); Cardiolipin Biosynthesis CL(i-13:0/a-21:0/i-15:0/i-18:0) (SMP56408); Cardiolipin Biosynthesis CL(i-13:0/a-21:0/i-15:0/i-19:0) (SMP56409); Cardiolipin Biosynthesis CL(i-13:0/a-21:0/i-15:0/i-20:0) (SMP56410); Cardiolipin Biosynthesis CL(i-13:0/a-21:0/i-15:0/i-21:0) (SMP56411); Cardiolipin Biosynthesis CL(i-13:0/a-21:0/i-15:0/i-22:0) (SMP56412); Cardiolipin Biosynthesis CL(i-13:0/a-21:0/i-15:0/i-24:0) (SMP56413); Cardiolipin Biosynthesis CL(i-13:0/a-21:0/i-16:0/18:2(9Z,11Z)) (SMP56414); Cardiolipin Biosynthesis CL(i-13:0/a-21:0/i-16:0/a-13:0) (SMP56415); Cardiolipin Biosynthesis CL(i-13:0/a-21:0/i-16:0/a-15:0) (SMP56416); Cardiolipin Biosynthesis CL(i-13:0/a-21:0/i-16:0/a-17:0) (SMP56417); Cardiolipin Biosynthesis CL(i-13:0/a-21:0/i-16:0/a-21:0) (SMP56418); Cardiolipin Biosynthesis CL(i-13:0/a-21:0/i-16:0/a-25:0) (SMP56419); Cardiolipin Biosynthesis CL(i-13:0/a-21:0/i-16:0/i-12:0) (SMP56420); Cardiolipin Biosynthesis CL(i-13:0/a-21:0/i-16:0/i-13:0) (SMP56421); Cardiolipin Biosynthesis CL(i-13:0/a-21:0/i-16:0/i-14:0) (SMP56422); Cardiolipin Biosynthesis CL(i-13:0/a-21:0/i-16:0/i-15:0) (SMP56423); Cardiolipin Biosynthesis CL(i-13:0/a-21:0/i-16:0/i-16:0) (SMP56424); Cardiolipin Biosynthesis CL(i-13:0/a-21:0/i-16:0/i-17:0) (SMP56425); Cardiolipin Biosynthesis CL(i-13:0/a-21:0/i-16:0/i-18:0) (SMP56426); Cardiolipin Biosynthesis CL(i-13:0/a-21:0/i-16:0/i-19:0) (SMP56427); Cardiolipin Biosynthesis CL(i-13:0/a-21:0/i-16:0/i-20:0) (SMP56428); Cardiolipin Biosynthesis CL(i-13:0/a-21:0/i-16:0/i-21:0) (SMP56429); Cardiolipin Biosynthesis CL(i-13:0/a-21:0/i-16:0/i-22:0) (SMP56430); Cardiolipin Biosynthesis CL(i-13:0/a-21:0/i-16:0/i-24:0) (SMP56431); Cardiolipin Biosynthesis CL(i-13:0/a-21:0/i-17:0/18:2(9Z,11Z)) (SMP56432); Cardiolipin Biosynthesis CL(i-13:0/a-21:0/i-17:0/a-13:0) (SMP56433); Cardiolipin Biosynthesis CL(i-13:0/a-21:0/i-17:0/a-15:0) (SMP56434); Cardiolipin Biosynthesis CL(i-13:0/a-21:0/i-17:0/a-17:0) (SMP56435); Cardiolipin Biosynthesis CL(i-13:0/a-21:0/i-17:0/a-21:0) (SMP56436); Cardiolipin Biosynthesis CL(i-13:0/a-21:0/i-17:0/a-25:0) (SMP56437); Cardiolipin Biosynthesis CL(i-13:0/a-21:0/i-17:0/i-12:0) (SMP56438); Cardiolipin Biosynthesis CL(i-13:0/a-21:0/i-17:0/i-13:0) (SMP56439); Cardiolipin Biosynthesis CL(i-13:0/a-21:0/i-17:0/i-14:0) (SMP56440); Cardiolipin Biosynthesis CL(i-13:0/a-21:0/i-17:0/i-15:0) (SMP56441); Cardiolipin Biosynthesis CL(i-13:0/a-21:0/i-17:0/i-16:0) (SMP56442); Cardiolipin Biosynthesis CL(i-13:0/a-21:0/i-17:0/i-17:0) (SMP56443); Cardiolipin Biosynthesis CL(i-13:0/a-21:0/i-17:0/i-18:0) (SMP56444); Cardiolipin Biosynthesis CL(i-13:0/a-21:0/i-17:0/i-19:0) (SMP56445); Cardiolipin Biosynthesis CL(i-13:0/a-21:0/i-17:0/i-20:0) (SMP56446); Cardiolipin Biosynthesis CL(i-13:0/a-21:0/i-17:0/i-21:0) (SMP56447); Cardiolipin Biosynthesis CL(i-13:0/a-21:0/i-17:0/i-22:0) (SMP56448); Cardiolipin Biosynthesis CL(i-13:0/a-21:0/i-17:0/i-24:0) (SMP56449); Cardiolipin Biosynthesis CL(i-13:0/a-21:0/i-18:0/18:2(9Z,11Z)) (SMP56450); Cardiolipin Biosynthesis CL(i-13:0/a-21:0/i-18:0/a-13:0) (SMP56451); Cardiolipin Biosynthesis CL(i-13:0/a-21:0/i-18:0/a-15:0) (SMP56452); Cardiolipin Biosynthesis CL(i-13:0/a-21:0/i-18:0/a-17:0) (SMP56453); Cardiolipin Biosynthesis CL(i-13:0/a-21:0/i-18:0/a-21:0) (SMP56454); Cardiolipin Biosynthesis CL(i-13:0/a-21:0/i-18:0/a-25:0) (SMP56455); Cardiolipin Biosynthesis CL(i-13:0/a-21:0/i-18:0/i-12:0) (SMP56456); Cardiolipin Biosynthesis CL(i-13:0/a-21:0/i-18:0/i-13:0) (SMP56457); Cardiolipin Biosynthesis CL(i-13:0/a-21:0/i-18:0/i-14:0) (SMP56458); Cardiolipin Biosynthesis CL(i-13:0/a-21:0/i-18:0/i-15:0) (SMP56459); Cardiolipin Biosynthesis CL(i-13:0/a-21:0/i-18:0/i-16:0) (SMP56460); Cardiolipin Biosynthesis CL(i-13:0/a-21:0/i-18:0/i-17:0) (SMP56461); Cardiolipin Biosynthesis CL(i-13:0/a-21:0/i-18:0/i-18:0) (SMP56462); Cardiolipin Biosynthesis CL(i-13:0/a-21:0/i-18:0/i-19:0) (SMP56463); Cardiolipin Biosynthesis CL(i-13:0/a-21:0/i-18:0/i-20:0) (SMP56464); Cardiolipin Biosynthesis CL(i-13:0/a-21:0/i-18:0/i-21:0) (SMP56465); Cardiolipin Biosynthesis CL(i-13:0/a-21:0/i-18:0/i-22:0) (SMP56466); Cardiolipin Biosynthesis CL(i-13:0/a-21:0/i-18:0/i-24:0) (SMP56467); Cardiolipin Biosynthesis CL(i-13:0/a-21:0/i-19:0/18:2(9Z,11Z)) (SMP56468); Cardiolipin Biosynthesis CL(i-13:0/a-21:0/i-19:0/a-13:0) (SMP56469); Cardiolipin Biosynthesis CL(i-13:0/a-21:0/i-19:0/a-15:0) (SMP56470); Cardiolipin Biosynthesis CL(i-13:0/a-21:0/i-19:0/a-17:0) (SMP56471); Cardiolipin Biosynthesis CL(i-13:0/a-21:0/i-19:0/a-21:0) (SMP56472); Cardiolipin Biosynthesis CL(i-13:0/a-21:0/i-19:0/a-25:0) (SMP56473); Cardiolipin Biosynthesis CL(i-13:0/a-21:0/i-19:0/i-12:0) (SMP56474); Cardiolipin Biosynthesis CL(i-13:0/a-21:0/i-19:0/i-13:0) (SMP56475); Cardiolipin Biosynthesis CL(i-13:0/a-21:0/i-19:0/i-14:0) (SMP56476); Cardiolipin Biosynthesis CL(i-13:0/a-21:0/i-19:0/i-15:0) (SMP56477); Cardiolipin Biosynthesis CL(i-13:0/a-21:0/i-19:0/i-16:0) (SMP56478); Cardiolipin Biosynthesis CL(i-13:0/a-21:0/i-19:0/i-17:0) (SMP56479); Cardiolipin Biosynthesis CL(i-13:0/a-21:0/i-19:0/i-18:0) (SMP56480); Cardiolipin Biosynthesis CL(i-13:0/a-21:0/i-19:0/i-19:0) (SMP56481); Cardiolipin Biosynthesis CL(i-13:0/a-21:0/i-19:0/i-20:0) (SMP56482); Cardiolipin Biosynthesis CL(i-13:0/a-21:0/i-19:0/i-21:0) (SMP56483); Cardiolipin Biosynthesis CL(i-13:0/a-21:0/i-19:0/i-22:0) (SMP56484); Cardiolipin Biosynthesis CL(i-13:0/a-21:0/i-19:0/i-24:0) (SMP56485); Cardiolipin Biosynthesis CL(i-13:0/a-21:0/i-20:0/18:2(9Z,11Z)) (SMP56486); Cardiolipin Biosynthesis CL(i-13:0/a-21:0/i-20:0/a-13:0) (SMP56487); Cardiolipin Biosynthesis CL(i-13:0/a-21:0/i-20:0/a-15:0) (SMP56488); Cardiolipin Biosynthesis CL(i-13:0/a-21:0/i-20:0/a-17:0) (SMP56489); Cardiolipin Biosynthesis CL(i-13:0/a-21:0/i-20:0/a-21:0) (SMP56490); Cardiolipin Biosynthesis CL(i-13:0/a-21:0/i-20:0/a-25:0) (SMP56491)